SRR9220190.asm1 (Gibbons-Lab/2021_microbiome_course_data): Glycine and Serine Metabolism
Organism: an organism or community that the file does not name
11 reactions and 14 genes.
The model file names no subsystems; reactions are grouped by the subsystem or pathway that their identifiers have in BiGG, VMH, KEGG or MetaCyc, so a group may be only a fragment of its pathway.

1. D-serine dehydrogenase (DSERDHr)
   NADP+ + D-Serine <-> 2-Aminomalonate semialdehyde + H+ + NADPH  (cytosol)
   Genes: k141_788_8 or k141_814_66
   Rhea 30107, 30108; MetaNetX MNXR97797

2. L-serine dehydrogenase (LSERDHr), EC 1.1.1.276
   NADP+ + L-Serine <-> 2-Aminomalonate semialdehyde + H+ + NADPH  (cytosol)
   Genes: k141_788_8 or k141_814_66
   Rhea 21596, 21597; KEGG R06126; MetaNetX MNXR101242

3. Glycerate kinase (GLYCK2), EC 2.7.1.165, 2.7.1.31
   ATP + (R)-Glycerate -> D-Glycerate 2-phosphate + ADP + H+  (cytosol)
   Genes: k141_512_3
   Rhea 27377, 27378; KEGG R08572; MetaNetX MNXR100329

4. Phosphoglycerate dehydrogenase (PGCD), EC 1.1.1.95
   3-Phospho-D-glycerate + NAD+ -> 3-Phosphohydroxypyruvate + H+ + NADH  (cytosol)
   Genes: k141_122_8
   Rhea 12641, 12642; KEGG R01513; MetaNetX MNXR102527

5. Phosphoserine transaminase (PSERT), EC 2.6.1.52
   3-Phosphohydroxypyruvate + L-Glutamate -> 2-Oxoglutarate + O-Phospho-L-serine  (cytosol)
   Rhea 14329, 14330; KEGG R04173; MetaNetX MNXR103225

6. Phosphoserine phosphatase (L-serine) (PSP_L), EC 3.1.3.3
   H2O + O-Phospho-L-serine -> Phosphate + L-Serine  (cytosol)
   Genes: k141_325_11 or k141_464_2 or k141_71_63
   Rhea 21208, 21209; KEGG R00582; MetaNetX MNXR103260

7. Glycine hydroxymethyltransferase, reversible (GHMT2r), EC 2.1.2.1
   L-Serine + 5,6,7,8-Tetrahydrofolate <-> Glycine + H2O + 5,10-Methylenetetrahydrofolate  (cytosol)
   Genes: k141_852_57
   Rhea 15481, 15482; KEGG R00945; MetaNetX MNXR100142

8. Glycine C-acetyltransferase (GLYAT), EC 2.3.1.29, 2.3.1.37
   Acetyl-CoA + Glycine <-> L-2-Amino-3-oxobutanoate + CoA  (cytosol)
   Genes: k141_73_34
   Rhea 20736, 20737; KEGG R00371; MetaNetX MNXR100313

9. L-serine deaminase (SERD_L), EC 4.3.1.15, 4.3.1.17, 4.3.1.19
   L-Serine -> Ammonium + Pyruvate  (cytosol)
   Genes: k141_678_32 or k141_73_29 or (k141_678_31 and k141_678_32)
   Rhea 19169, 19170; KEGG R00220, R00223; MetaNetX MNXR104339

10. D-serine deaminase (SERD_D), EC 4.3.1.18
   D-Serine -> Ammonium + Pyruvate  (cytosol)
   Genes: k141_73_29
   Rhea 13977, 13978; KEGG R00221; MetaNetX MNXR104338

11. L-threonine dehydrogenase (THRD), EC 1.1.1.103
   NAD+ + L-Threonine -> L-2-Amino-3-oxobutanoate + H+ + NADH  (cytosol)
   Genes: k141_693_11 or k141_73_33
   Rhea 13161, 13162; KEGG R01465; MetaNetX MNXR103402

Genes: k141_788_8, k141_814_66, k141_852_57, k141_73_34, k141_512_3, k141_122_8, k141_325_11, k141_464_2, k141_71_63, k141_73_29, k141_678_32, k141_678_31, k141_693_11, k141_73_33